One subsystem of Gut microbiome atlas model msp_0005, a genome-scale metabolic model of Escherichia coli (metagenomic species pangenome msp_0005): 4 reactions.
The model file names no subsystems; reactions are grouped by the subsystem or pathway that their identifiers have in BiGG, VMH, KEGG or MetaCyc, so a group may be only a fragment of its pathway.

- NAD + 3-Fluorocyclohexadiene-cis,cis-1,2-diol-1-carboxylate <=> NADH + CO2 + 3-Fluorocatechol in the cytosol. 3-fluorocyclohexadiene-cis,cis-1,2-diol-1- (EC 1.3.1.25), no gene assigned.
- NAD + 5-Fluorocyclohexadiene-cis,cis-1,2-diol-1-carboxylate <=> NADH + CO2 + 4-Fluorocatechol in the cytosol. 5-Fluorocyclohexadiene-cis,cis-1,2-diol-1- (EC 1.3.1.25), no gene assigned.
- NAD + 4-Fluorocyclohexadiene-cis,cis-1,2-diol-1-carboxylate <=> NADH + CO2 + 4-Fluorocatechol in the cytosol. 4-fluorocyclohexadiene-cis,cis-1,2-diol-1- (EC 1.3.1.25), no gene assigned.
- GSH + R-CN <=> H+ + HCN + R-S-Glutathione in the cytosol. Glutathione S-transferase (EC 2.5.1.18), no gene assigned.

Subsystem: Fluorobenzoate degradation